One subsystem of AGORA2 Aeromonas dhakensis 173, a genome-scale metabolic model of Aeromonas dhakensis 173, version 2.01: 3 reactions and 5 genes.

- ATP + Dimethylallyl diphosphate + H+ <=> Isopentenyladenosine-5-triphosphate + Diphosphate in the cytosol. 2-Isopentenyl-diphosphate:ATP delta2-isopentenyltransferase, encoded by F879_RS0113005 or WP_017779941.1.
- O-Acetyl-L-serine + trans-Zeatin <=> Acetate + H+ + Lupinate in the cytosol. O-Acetyl-L-serine acetate-lyase (adding N6-substituted adenine), encoded by WP_017766699.1 or WP_017765809.1 or WP_026141467.1.
- ADP + Dimethylallyl diphosphate + H+ <=> Isopnetenyladenosine-5-diphosphate + Diphosphate in the cytosol. 2-Isopentenyl-diphosphate:ADP delta2-isopentenyltransferase, encoded by WP_017779941.1 or F879_RS0113005.

Subsystem: Zeatin biosynthesis